1316411.3 (emmamglass/Bacterial_Pathogens_GENRE_Database): Reactions with no subsystem
Organism: Streptococcus sp. HSISS2
124 reactions and 151 genes.
Identifiers like ssah:HSISS4_00951 are KEGG genes, often of other species, which seem to stand in for this genome's matching genes.

- H2S2O3 + O-Acetyl-L-serine + trdrd ⇌ Acetate + Sulfite + L-Cysteine + H+ + trdox in the cytosol. O3-Acetyl-L-serine acetate-lyase (adding hydrogen sulfide) (EC 2.5.1.47, 2.5.1.49), encoded by ssah:HSISS4_00951 or ssr:SALIVB_1023 or ssr:SALIVB_0363 or mbry:B1812_01580 or stc:str0987.
- 3 H2O + NADP + H2S ⇌ NADPH + 5 H+ + Sulfite in the cytosol. Hydrogen Sulfide Nadp Oxidoreductase, encoded by git:C6V83_07625.
- L-Cysteine + O-Succinyl-L-homoserine → Cystathionine + Succinate + H+ in the cytosol. O-Succinylhomoserine (Thiol)-Lyase (EC 2.5.1.48), encoded by ssr:SALIVB_0349.
- Thioether + O-Succinyl-L-homoserine ⇌ Succinate + Homocysteine in the cytosol. O4 Succinyl L Homoserine Hydrogen Sulfide S 3 Amino 3 Carboxypropyl Transferase; O Succinyl L Homoserine Succinate Lyase Adding Hydrogen Sulfide, encoded by ssr:SALIVB_0349.
- 3 Fumarate + ProtoporphyrinogenIX ⇌ 3 Succinate + Protoporphyrin in the cytosol. protoporphyrinogen oxidase (anaerobic) (EC 1.3.3.4), no gene assigned.
- Protoporphyrin ⇌ Heme in the cytosol. Ferrochelatase, mitochondrial, no gene assigned.
- 0.5 L-Alanine + 0.25 L-Arginine + 0.5 L-Asparagine + 0.5 L-Aspartate + 0.05 L-Cysteine + 0.25 L-Glutamine + 0.5 L-Glutamate + 0.5 Glycine + 0.05 L-Histidine + 0.5 L-Isoleucine + 0.5 L-Leucine + 0.5 L-Lysine + 0.25 L-Methionine + 0.5 L-Phenylalanine + 0.25 L-Proline + 0.5 L-Serine + 0.5 L-Threonine + 0.05 L-Tryptophan + 0.25 L-Tyrosine + 0.5 L-Valine + H2O + 20 ATP → Protein biosynthesis + 20 ADP + 20 Phosphate in the cytosol. Protein biosynthesis, no gene assigned.
- 0.4 Protein biosynthesis + 0.15 RNA transcription + 0.05 DNA replication + 0.05 Lipid + 0.2 Cell Wall polymer + 0.2 Cofactor Pool + 20 H2O + 20 ATP → Biomass + 20 ADP + 20 Phosphate in the cytosol. Biomass Reaction, no gene assigned.
- 0.4928 L-Glutamate + 0.7723 Glycine + 0.5051 L-Alanine + 0.6114 L-Lysine + 0.2801 L-Aspartate + 0.3653 L-Arginine + 0.4928 L-Glutamine + 0.4091 L-Serine + 0.2145 L-Methionine + 0.1028 L-Tryptophan + 0.3329 L-Phenylalanine + 0.2097 L-Tyrosine + 0.1073 L-Cysteine + 0.6555 L-Leucine + 0.1546 L-Histidine + 0.3041 L-Proline + 0.2801 L-Asparagine + 0.5807 L-Valine + 0.3526 L-Threonine + 0.5107 L-Isoleucine ⇌ Protein in the cytosol. Protein synthesis (B. subtilis), no gene assigned.
- Protein ⇌ L-Glutamyl-tRNA-Glu in the cytosol. rxn05787, no gene assigned.
- 33 ATP + 26 L-Glutamate + 12 tRNA-Glu ⇌ 22 PPi + 43 AMP + 39 H+ + 6 L-Glutamyl-tRNA-Glu in the cytosol. L Glutamate Trna Glu Ligase Amp Forming, no gene assigned.
- ATP + L-Glutamate ⇌ PPi + AMP + L-Glutamyl-tRNA-Glu in the cytosol. Glutamyl-Trna Synthetase, Cytoplasmic, no gene assigned.
- N-Acetyl-beta-D-glucosamine + ATP ⇌ ADP + 2-acetamido-2-deoxy-1-O-phosphonato-alpha-D-glucopyranose + H+ in the cytosol. ATP:N-acetyl-D-glucosamine 1-phosphotransferase (EC 2.7.1.162), encoded by sgn:SGRA_0649 or cgrn:4412665_01849.
- 2 Urea + 2 H2O → 2 CO2 + 3 NH3 in the cytosol. Urea Amidohydrolase, encoded by ssr:SALIVB_0295 or stc:str0282 or stc:str0281.
- Adenylylselenate + ATP ⇌ 3'-Phosphoadenylylselenate + ADP + H+ in the cytosol. ATP:adenylylsulfate 3'-phosphotransferase (EC 2.7.1.25), encoded by anc:GBB76_10480 or bob:GN304_01215 or brc:BCCGELA001_32535 or gur:Gura_3828 or bvl:BF3285c1_0489.
- ADPglucose ⇌ ADP + Amylose in the cytosol. Starch Synthase (EC 2.4.1.21), encoded by ttm:Tthe_2417 or ssr:SALIVB_0599 or bage:BADSM9389_16620 or stf:Ssal_00657.
- 2 Amylose ⇌ Starch in the cytosol. 1,4-alpha-glucan branching enzyme / starch branching enzyme class II (SBE2-1) (EC 2.4.1.18), encoded by seqi:A6J79_09925 or ssr:SALIVB_0596 or bha:BH1415.
- H2O + Starch ⇌ Maltose in the cytosol. [matodextrin has been excluded, C unbalanced]beta-amylase (BMY1) / 1,4-alpha-D-glucan maltohydrolase (EC 3.2.1.2), encoded by ssr:SALIVB_1632 or ste:STER_1500.
- Starch ⇌ Dextrin in the cytosol. Alpha-Amylase, Amy3, Putative / 1,4-Alpha-D-Glucan Glucanohydrolase, Putative (EC 3.2.1.1), encoded by ssr:SALIVB_1632 or ste:STER_1500.
- 50 ATP + 50 Glucose-1-phosphate ⇌ 50 ADP + 50 PPi + Starch in the cytosol. ADP Glucose Pyrophosphorylase (EC 2.7.7.27), no gene assigned.
- 1,3-Bisphospho-D-glycerate + H2O → Phosphate + H+ + 3-Phosphoglycerate in the cytosol. Acylphosphatase (EC 3.6.1.7), encoded by ssr:SALIVB_0266.
- tRNA precursor + ATP + 2 CTP ⇌ tRNA with a 3' CCA end + 3 PPi in the cytosol. CTP,CTP,ATP:tRNA cytidylyl,cytidylyl,adenylyltransferase (EC 2.7.7.72), encoded by dtu:Dtur_1497 or stj:SALIVA_0399.
- tRNA with a 3' CC + ATP ⇌ PPi + H+ + tRNA with a 3' CCA end in the cytosol. ATP:tRNA adenylyltransferase (EC 2.7.7.72), encoded by dtu:Dtur_1497 or stj:SALIVA_0399.
- CTP + tRNA precursor ⇌ tRNA with a 3' cytidine + PPi in the cytosol. CTP:tRNA cytidylyltransferase (EC 2.7.7.72), encoded by dtu:Dtur_1497 or stj:SALIVA_0399.
- CTP + tRNA with a 3' cytidine ⇌ tRNA with a 3' CC + PPi + H+ in the cytosol. CTP:tRNA cytidylyltransferase (EC 2.7.7.72), encoded by dtu:Dtur_1497 or stj:SALIVA_0399.
- (2Z,6Z,10Z,14Z,18Z,22Z,26Z,30Z,34E,38E)-3,7,11,15,19,23,27,31,35,39,43-undecamethyltetratetraconta-2,6,10,14,18,22,26,30,34,38,42-undecaen-1-yl phosphate + UDP-glucose ⇌ alpha-D-Glucopyranosyl-diphospho-ditrans,octacis-undecaprenol + UMP in the cytosol. UDP-glucose:ditrans,octacis-undecaprenyl-phosphate glucose phosphotransferase (EC 2.7.8.31), encoded by psin:CAK95_10775.
- H2O + 30 UDP-glucose + 30 UDP-N-acetyl-D-galactosamine ⇌ tcam + 30 UDP + 30 H+ + 30 UMP in the cytosol. TECA4S, no gene assigned.
- 30 H2O + 30 UDP-glucose + 30 UDP-N-acetyl-D-galactosamine ⇌ tcam + 30 UDP + 60 H+ + 30 UMP in the cytosol. Minor Teichoic Acid Synthesis (N=30), no gene assigned.
- N-Acetylmuramoyl-Ala + H2O ⇌ N-Acetyl-D-muramoate + L-Alanine in the cytosol. N-Acetylmuramoyl-Ala amidohydrolase (EC 3.5.1.28), encoded by sang:SAIN_1206 or cml:BN424_2767 or aun:AWM73_00700 or dpm:FNV33_04275 or srq:SR187_6300 or stf:Ssal_01132 or strs:SSAL8618_05330 or ciu:G4D55_13410 or soi:I872_06310 or ssah:HSISS4_00916 or aoe:Clos_2439 or strs:SSAL8618_05020 or carc:NY10_944 or thl:TEH_17920.
- 2 GTP ⇌ cdiGMP + 2 PPi + 2 H+ in the cytosol. Pled (EC 2.7.7.65), encoded by pdc:CDIF630_00650 or hebr:AEBR_0662 or asoc:CB4_03438 or kst:KSMBR1_1896 or cap:CLDAP_13880 or tjr:TherJR_1765.
- L-Serine + tRNA(Sec) + ATP ⇌ L-Seryl-tRNA(Sec) + 2 ADP + PPi + AMP in the cytosol. L-serine:tRNASec ligase (AMP-forming) (EC 6.1.1.11), encoded by seqi:A6J79_04505 or stj:SALIVA_0301.
- NADH + H+ + Oxidized glutathione ⇌ NAD + 2 GSH in the cytosol. glutathione-disulfide reductase (EC 1.8.1.7), encoded by llm:llmg_2331 or seqi:A6J79_04910.
- GSH + 2-(S-Glutathionyl)acetyl chloride ⇌ 2-(S-Glutathionyl)acetyl glutathione in the cytosol. 2-(S-Glutathionyl)acetyl chloride:glutathione R-transferase (EC 2.5.1.18), no gene assigned.
- Pyruvate + 2-Hydroxyethyl-ThPP ⇌ TPP + (2S)-2-hydroxy-2-methyl-3-oxobutanoate in the cytosol. (S)-2-Acetolactate pyruvate-lyase (carboxylating) (EC 2.2.1.6), encoded by ssah:HSISS4_01774 or stf:Ssal_01037 or strs:SSAL8618_05735 or stj:SALIVA_1941.
- 2-Oxobutyrate + 2-Hydroxyethyl-ThPP ⇌ 2-Aceto-2-hydroxybutanoate + TPP in the cytosol. (S)-2-Aceto-2-hydroxybutanoate pyruvate-lyase (carboxylating) (EC 2.2.1.6), encoded by ssah:HSISS4_01774 or stf:Ssal_01037 or strs:SSAL8618_05735 or stj:SALIVA_1941.
- Pyruvate + 2-Hydroxyethyl-ThPP ⇌ TPP + ALCTT in the cytosol. 2-Acetolactate pyruvate-lyase (carboxylating) (EC 2.2.1.6), encoded by ssah:HSISS4_01774 or stf:Ssal_01037 or strs:SSAL8618_05735 or stj:SALIVA_1941.
- tRNA containing s2U + Glycine + 5-Formyltetrahydrofolate + AH2 ⇌ tRNA containing cnm5s2U + H2O + Tetrahydrofolate + A in the cytosol. tRNA uridine 5-carboxymethylaminomethyl modification, encoded by tav:G4V39_07830 or blau:DQQ01_00290 or toh:BCB71_09540 or stc:str0983 or fer:FNB15_06480 or bbay:A4V04_10485 or mpul:BLA55_01335.
- Acyl-[acyl-carrier protein] + Glycerol-3-phosphate ⇌ 1-Acyl-sn-glycerol 3-phosphate + ACP in the cytosol. acyl-ACP:sn-glycerol-3-phosphate 1-O-acyltransferase (EC 2.3.1.15), encoded by ssr:SALIVB_0040 or ssah:HSISS4_00507.
- 1-Acyl-sn-glycerol 3-phosphate + Acyl-[acyl-carrier protein] ⇌ 1,2-diacyl-sn-glycerol 3-phosphate + ACP in the cytosol. acyl-ACP:1-acyl-sn-glycerol-3-phosphate 2-O-acyltransferase (EC 2.3.1.51), encoded by ssr:SALIVB_1662.
- H2O ⇌ 1,2-diacyl-sn-glycerol 3-phosphate in the cytosol. glycoprotein-phosphatidylinositol phosphatidohydrolase (EC 3.1.4.50), no gene assigned.
- Glycerol-3-phosphate + 0.04 Myristoyl-ACP + Octadecenoyl-ACP + 0.14 Hexadecenoyl-ACP + 0.72 Palmitoyl-ACP + 0.1 Tetradecenoyl-ACP ⇌ 1,2-diacyl-sn-glycerol 3-phosphate + 2 ACP in the cytosol. Phosphatidic acid synthase (Ecoli), no gene assigned.
- 15 NADPH + 15 H+ + 8 Malonyl-acyl-carrierprotein- + Acyl-[acyl-carrier protein] ⇌ Octadecenoyl-ACP + 8 H2O + 15 NADP + 8 CO2 + 8 ACP in the cytosol. rxn11310, no gene assigned.
- ATP + ocdca + ACP ⇌ PPi + AMP in the cytosol. rxn45209_c, no gene assigned.
- 1-tetradecanoyl-sn-glycerol 3-phosphate + H+ + Myristoyl-ACP ⇌ 1,2-ditetradecanoyl-sn-glycerol 3-phosphate + ACP in the cytosol. 1-tetradecanoyl-sn-glycerol 3-phosphate O-acyltransferase (n-C14:0) (EC 2.3.1.51), no gene assigned.
- 3 NADPH + O2 + 2 H+ + Dodecanoyl-ACP + Malonyl-acyl-carrierprotein- ⇌ Tetradecenoyl-ACP + 3 H2O + 3 NADP + CO2 + ACP in the cytosol. fatty-acyl-ACP synthase (n-C14:1ACP), mitochondrial, no gene assigned.
- ATP + L-Glutamate + ACP ⇌ PPi + AMP in the cytosol. rxn47701_c, no gene assigned.
- Glycerol-3-phosphate + Myristoyl-ACP ⇌ ACP + 1-tetradecanoyl-sn-glycerol 3-phosphate in the cytosol. glycerol-3-phosphate acyltransferase (C14:0) (EC 2.3.1.15), no gene assigned.
- 3 NADPH + O2 + 2 H+ + Myristoyl-ACP + Malonyl-acyl-carrierprotein- ⇌ Hexadecenoyl-ACP + 3 H2O + 3 NADP + CO2 + ACP in the cytosol. fatty-acyl-ACP synthase (n-C16:1ACP), mitochondrial, no gene assigned.
- 18 H+ + 15 Butyryl-ACP + 4 Malonyl-acyl-carrierprotein- ⇌ 4 CO2 + 4 3-Oxohexanoyl-[acp] + 15 ACP in the cytosol. Butyryl [Acyl Carrier Protein] Malonyl [Acyl Carrier Protein] C Acyltransferase Decarboxylating, no gene assigned.
- CDP-1,2-ditetradecanoylglycerol + H2O ⇌ 1,2-ditetradecanoyl-sn-glycerol 3-phosphate + CMP + H+ in the cytosol. CDP-Diacylglycerol pyrophostatase (n-C14:0) (EC 3.6.1.26), no gene assigned.
- ATP + 1,2-Diacyl-sn-glycerol ditetradecanoyl ⇌ ADP + 1,2-ditetradecanoyl-sn-glycerol 3-phosphate in the cytosol. diacylglycerol kinase (n-C14:0) (EC 2.7.1.107), no gene assigned.
- Adenosine 3-5-bisphosphate + H2O → Phosphate + AMP in the cytosol. 3'(2'),5'-BISPHOSPHATE-NUCLEOTIDASE-RXN (EC 3.1.3.7), encoded by kst:KSMBR1_2007 or lpw:LpgJCM5343_04160 or dal:Dalk_2742 or strs:SSAL8618_06225.
- 2 Mevalonic acid + 9 ATP → 9 5-phosphomevalonate + 9 ADP + 11 H+ in the cytosol. Atp R Mevalonate 5 Phosphotransferase, encoded by stj:SALIVA_0564.
- Protein asparagine + Oligosaccharide-PP-Dol ⇌ Glycoprotein with the oligosaccharide chain attached by N-glycosyl linkage to protein L-asparagine + Dolichyl diphosphate in the cytosol. Dolichyl-Diphosphooligosaccharide:Protein-L-Asparagine Oligopolysaccharidotransferase (EC 2.4.1.119, 2.4.99.18), encoded by nga:Ngar_c06000.
- Purine + Ribose 1-phosphate → Nebularine + Phosphate in the cytosol. Purine-Nucleoside:Phosphate Ribosyltransferase (EC 2.4.2.1), encoded by stf:Ssal_01032 or ssr:SALIVB_0942.
- 5beta-Cholestane-3alpha,7alpha,26-triol + NAD ⇌ 3alpha,7alpha-Dihydroxy-5beta-cholestan-26-al + NADH + H+ in the cytosol. rxn03282 (EC 1.1.1.1), encoded by lfu:HR49_11570 or stl:stu0936 or stc:str0936.
- tRNA guanine + Base Q ⇌ tRNA queuine + Guanine in the cytosol. tRNA-guanine:queuine tRNA-ribosyltransferase (EC 2.4.2.29), encoded by seqi:A6J79_01930 or psf:PSE_3210.
- DNA 5'-phosphate + NAD ⇌ DNA + AMP + Nicotinamide ribonucleotide in the cytosol. (Deoxyribonucleotide)n:5'-phospho-(deoxyribonucleotide)m ligase (AMP-forming, NMN-forming) (EC 6.5.1.2), encoded by rmc:RMONA_03735 or seqi:A6J79_00420 or rum:CK1_05510.
- DNA 5'-phosphate + ATP ⇌ PPi + AMP + DNA in the cytosol. (Deoxyribonucleotide)n:5'-phospho-(deoxyribonucleotide)m ligase (AMP-forming) (EC 6.5.1.1), encoded by mgos:DIU38_006105.
- Monocarboxylic acid amide + H2O ⇌ Carboxylic acid + NH3 in the cytosol. Monocarboxylic acid amide amidohydrolase (EC 3.5.1.4), encoded by vei:Veis_0353 or fbt:D770_25305 or seqi:A6J79_08240 or lagg:B0E33_10030.
- 2-Dehydro-D-galactonate + NADP ⇌ 2,5-diketo-D-gluconate + NADPH + H+ in the cytosol. 2-dehydro-L-idonate:NADP+ 5-oxidoreductase (EC 1.1.1.274), encoded by amyc:CU254_05605 or seqi:A6J79_05105.
- 4-Carboxy-4-hydroxy-2-oxoadipate ⇌ 4-Carboxy-2-oxo-3-hexenedioate + H2O in the cytosol. 4-Carboxy-4-hydroxy-2-oxoadipate hydro-lyase (EC 4.2.1.80), encoded by ebw:BWG_0239.
- H2O + NAD + UDP-glucose → NADH + 4 H+ + UDPglucuronate in the cytosol. Udp Glucose Nad 6 Oxidoreductase, encoded by lrm:LRC_01090.
- N-Acetyl-beta-D-galactosaminyl-(1->4)-beta-D- glucuronosylproteoglycan + UDPglucuronate ⇌ beta-D-Glucuronosyl-(1->3)-N-acetyl-beta-D-galactosaminyl-(1->4)- beta-D-glucuronosylproteoglycan + UDP in the cytosol. Alpha-D-Glucuronate:N-Acetyl-Beta-D-Galactosaminyl-(1->4)-Beta-D-Glucuronosyl-Proteoglycan 3-Beta-Glucuronosyltransferase (EC 2.4.1.226), encoded by this:HZT40_01845.
- 1,2-Diacyl-3-O-(alpha-D-glucopyranosyl)-sn-glycerol + UDP-glucose ⇌ Glcalpha1->2Glcalpha1->3acyl2Gro + UDP in the cytosol. Udp-Glucose:1,2-Diacyl-3-O-(Alpha-D-Glucopyranosyl)-Sn-Glycerol (1->2) Glucosyltransferase (EC 2.4.1.208), encoded by strs:SSAL8618_02990 or stf:Ssal_01595.
- Vitamin K + NADH + H+ ⇌ Reduced Vitamin K + NAD in the cytosol. NADH:(quinone-acceptor) oxidoreductase (EC 1.6.5.2), encoded by seqi:A6J79_01940 or scf:Spaf_0267.
- H2O + ATP + Selenomethionine ⇌ Se-Adenosylselenomethionine + Phosphate + PPi + H+ in the cytosol. Atp:L-Selenomethione S-Adenosyltransferase (EC 2.5.1.6), encoded by stj:SALIVA_0966.
- NAD + Dihydrolipoamide ⇌ NADH + H+ + Lipoamide in the cytosol. Dihydrolipoamide Dehydrogenase (EC 1.8.1.4), encoded by strs:SSAL8618_03795 or strs:SSAL8618_05325.
- Lipoamide + Pyruvate + H+ → S-Acetyldihydrolipoamide + CO2 in the cytosol. PYRUVATEDECARB-RXN (EC 1.2.4.1), encoded by salt:AO058_01055 or seqi:A6J79_08000 or stc:str1051 or ssah:HSISS4_00911 or ppd:Ppro_1027.
- H+ + 3-Methyl-2-oxobutanoate + Lipoamide → S-(2-Methylpropionyl)-dihydrolipoamide + CO2 in the cytosol. 3-Methyl-2-Oxobutanoate:Lipoamide Oxidoreductase(Decarboxylating And Acceptor-2-Methylpropanoylating) (EC 1.2.4.4), encoded by sta:STHERM_c19760.
- 2-Oxo-3-methylvalerate + H+ + Lipoamide ⇌ S-(2-Methylbutanoyl)-dihydrolipoamide + CO2 in the cytosol. 2-oxoisovalerate dehydrogenase, putative / 3-methyl-2-oxobutanoate dehydrogenase, putative / branched-chain alpha-keto acid dehydrogenase E1 alpha subunit, putative (EC 1.2.4.4), encoded by sta:STHERM_c19760.
- 4MOP + Lipoamide ⇌ S-(3-Methylbutanoyl)-dihydrolipoamide-E + CO2 in the cytosol. 4-Methyl-2-Oxopentanoate:[Dihydrolipoyllysine-Residue (2-Methylpropanoyl)Transferase] Lipoyllysine 2-Oxidoreductase (Decarboxylating, Acceptor-2-Methylpropanoylating) (EC 1.2.4.4), encoded by sta:STHERM_c19760.
- dTDPglucose ⇌ dTDP-galactose in the cytosol. dTDPglucose 4-epimerase (EC 5.1.3.2), encoded by stj:SALIVA_1402.
- NAD + 4-(Phosphonooxy)-threonine → NADH + CO2 + 3-Amino-2-oxopropyl phosphate in the cytosol. 4-(phosphonooxy)threonine:NAD oxidoreductase (EC 1.1.1.262), encoded by rhj:HZY79_12550.
- cellobiose 6-phoshate + H2O ⇌ beta-D-Glucose + beta-D-Glucose 6-phosphate in the cytosol. 6-Phospho-Beta-D-Glucosyl-(1->4)-D-Glucose 6-Phosphoglucohydrolase (EC 3.2.1.86), encoded by ssr:SALIVB_1747 or seqi:A6J79_00955 or sof:NCTC11214_02786.
- beta-D-Glucose → Sucrose in the cytosol. Sucrose:2,6-Beta-D-Fructan 6-Beta-D-Fructosyltransferase (EC 2.4.1.10, 2.4.1.9), encoded by lrr:N134_05395.
- Sucrose ⇌ Dextran + D-Fructose in the cytosol. sucrose:1,6-alpha-D-glucan 6-alpha-D-glucosyltransferase (EC 2.4.1.125, 2.4.1.5), encoded by sgt:SGGB_1046 or ssr:SALIVB_1228 or ssob:DK181_06440 or ssob:DK181_04900 or smu:SMU_910 or srat:FY406_08205 or sor:SOR_1347 or ssah:HSISS4_01269.
- ATP + D-Fructose ⇌ ADP + H+ + D-fructose-6-phosphate in the cytosol. Fructokinase (EC 2.7.1.1, 2.7.1.4), encoded by stj:SALIVA_1803.
- NADH + 2 H+ + Riboflavin ⇌ Reduced riboflavin + NAD in the cytosol. Reduced-Riboflavin:Nad+ Oxidoreductase (EC 1.5.1.30, 1.5.1.41), encoded by lje:BUE77_07795.
- NADH + FAD + H+ ⇌ FADH2 + NAD in the cytosol. Fadh2:Nad+ Oxidoreductase (EC 1.5.1.37), encoded by lje:BUE77_07795.
- Cyanoglycoside + H2O ⇌ Cyanohydrin + D-Glucose in the cytosol. Cyanoglycoside glucohydrolase (EC 3.2.1.21), encoded by now:GBF35_11770.
- D-Glucose + Galactose → LACT + H2O in the cytosol. B-Galactosidase (EC 3.2.1.108, 3.2.1.23), encoded by ssah:HSISS4_01237 or stf:Ssal_00777.
- H2O + Melibiose ⇌ Galactose + ALPHA-D-GLUCOSE in the cytosol. Melibiose Galactohydrolase (Glc-A), encoded by slu:KE3_0146.
- Citrate ⇌ Isocitrate in the cytosol. Aconitate Hydratase, Glyoxysome (EC 4.2.1.3), encoded by ssah:HSISS4_00697.
- Aldoxime ⇌ R-CN + H2O in the cytosol. Acetaldehyde oxime hydro-lyase (EC 4.99.1.5), encoded by noh:G5V57_16060.
- UDP-L-arabinofuranose ⇌ UDP-L-arabinose in the cytosol. Os03g0599800 protein (EC 5.4.99.30), encoded by seqi:A6J79_07885.
- UDP-glucose ⇌ UDP + Cellulose in the cytosol. Cellulose Synthase (Udp-Forming) (EC 2.4.1.12), encoded by bgy:BGLY_4536.
- 2 Cellulose + H2O ⇌ CELB in the cytosol. R06200 (EC 3.2.1.4, 3.2.1.91), encoded by bph:Bphy_2378 or kcr:Kcr_1605.
- D-Glucuronyl-N-acetyl-1,3-beta-D-galactosaminylproteoglycan + UDP-N-acetyl-D-galactosamine ⇌ N-Acetyl-beta-D-galactosaminyl-1,4-beta-D-glucuronyl-N-acetyl-1,3- beta-D-galactosaminylproteoglycan + UDP in the cytosol. Udp-N-Acetyl-D-Galactosamine:D-Glucuronyl-N-Acetyl-1,3-Beta-D-Galactosaminylproteoglycan Beta-1,4-N-Acetylgalactosaminyltransferase (EC 2.4.1.175), encoded by this:HZT40_01845.
- Undecaprenyl-diphospho-N-acetylmuramoyl-(N-acetylglucosamine)-L-alanyl-gamma-D-glutamyl-L-lysyl-D-alanyl-D-alanine + Undecaprenyl-diphospho-N-acetylmuramoyl--N-acetylglucosamine-L-ala-D-glu-meso-2-6-diaminopimeloyl-D-ala-D-ala + 4 ATP + H2O → generic peptidoglycan (mass) + Bactoprenyl diphosphate + 0.5 D-Alanine + 4 ADP + 4 Phosphate in the cytosol. Peptidoglycan synthesis, no gene assigned.
- H2O + UDP-N-acetylmuramoyl-L-alanyl-D-glutamyl-L-lysyl-D-alanyl-D-alanine ⇌ UDP-N-acetylmuramoyl-L-alanyl-D-glutamyl-L-lysyl-D-alanine + D-Alanine in the cytosol. Udp-N-Acetylmuramoyl-L-Alanyl-Gamma-D-Glutamyl-L-Lysyl-D-Alanyl-D-Alanine Carboxypeptidase (EC 3.4.17.8), no gene assigned.
- H2O + UDPMurAc(oyl-L-Ala-D-gamma-Glu-L-Lys-D-Ala-D-Ala) ⇌ D-Alanine + UDP-N-acetylmuramoyl-L-alanyl-D-glutamyl-L-lysyl-D-alanine in the cytosol. UDP-N-acetylmuramoyl-L-alanyl-gamma-D-glutamyl-L-lysyl-D-alanyl-D-alanine carboxypeptidase, no gene assigned.
- 0.05 Teichoic acid + 1.5 generic peptidoglycan (mass) → Cell Wall polymer in the cytosol. Gram positive cell wall biosynthesis, no gene assigned.
- 1,2-Diacyl-sn-glycerol ditetradecanoyl + UDP-glucose ⇌ Monoglucosyl-1,2 dimyristoylglycerol + UDP in the cytosol. myristoyl-UDP-glucosyltransferase (monoglucosyl), no gene assigned.
- UDP-glucose + Monoglucosyl-1,2 dimyristoylglycerol ⇌ Diglucosyl-1,2 dimyristoylglycerol + UDP in the cytosol. myristoyl-UDP-glucosyltransferase (diglucosyl), no gene assigned.
- 0.005 Phosphatidylglycerophosphate ditetradecanoyl + 0.005 Phosphatidylglycerophosphate dihexadecanoyl + 0.005 Phosphatidylglycerol dioctadecanoyl + 0.005 Diglucosyl-1,2 dipalmitoylglycerol + 0.005 Diglucosyl-1,2 dimyristoylglycerol + 0.005 Monoglucosyl-1,2 dipalmitoylglycerol + 0.005 Monoglucosyl-1,2 dimyristoylglycerol → Lipid in the cytosol. Lipid composition, no gene assigned.
- O2 + 2 QH2 ⇌ 2 H2O + 2 Q in the cytosol. ubiquinol:O2 oxidoreductase (EC 1.10.3.10, 1.10.3.11), no gene assigned.
- dATP + 0.5 dCTP + TTP + 0.5 dGTP + 4 ATP + H2O → DNA replication + 4 ADP + 4 Phosphate + PPi in the cytosol. DNA replication, no gene assigned.
- Dethiobiotin + H2O + ATP + 2 NAD + H2S → 2 NADH + PPi + AMP + 3 H+ + BIOT in the cytosol. Biotin synthase, no gene assigned.
- 0.005 Mn2+ + 0.005 Mg + 0.005 K+ + 0.005 BIOT + 0.005 PAN + 0.005 Pyridoxol + 0.005 Folate + 0.005 Nicotinamide + 0.005 ABEE + 0.005 Riboflavin + 0.005 Thiamin + 0.005 Co2+ + 0.005 Na+ + 0.005 Ca2+ + 0.005 Fe2+ + 0.005 Cl- + 0.005 Acetyl-CoA + 0.0005 CoA + 0.0005 FAD + 0.005 NAD + 0.005 NADH + 0.005 NADP + 0.005 NADPH + 0.005 ATP + 0.005 ADP + 0.5 Phosphate + 0.005 PPi + 0.005 GTP + 0.005 GDP → Cofactor Pool in the cytosol. Cofactor Pool, no gene assigned.
- L-alanine-D-glutamate-meso-2,6-diaminoheptanedioate + ATP + UDP-MurNAc ⇌ ADP + Phosphate + H+ + UDP-N-acetylmuramoyl-L-alanyl-D-gamma-glutamyl-meso-2-6-diaminopimelate in the cytosol. UDP-N-acetylmuramate:L-alanyl-gamma-D-glutamyl-meso-diaminopimelate ligase, no gene assigned.
- Cycloartenol ⇌ Zymosterol in the cytosol. rxn06477, no gene assigned.
- 2 CO2 + Zymosterol → 6 NADPH + 6 O2 + 6 H+ in the cytosol. rxn03190 (EC 1.1.1.170, 1.1.1.270, 1.14.13.72), no gene assigned.
- CDP-1,2-dihexadecanoylglycerol + Glycerol-3-phosphate ⇌ Phosphatidylglycerophosphate dihexadecanoyl + CMP in the cytosol. Phosphatidylglycerol synthase (n-C16:0) (EC 2.7.8.5), no gene assigned.
- 0.5 CTP + 0.5 UTP + 2 ATP + 0.5 GTP + H2O → RNA transcription + 2 ADP + 2 Phosphate + PPi in the cytosol. RNA transcription, no gene assigned.
- Dihydromonacolin L → 11 NADPH + S-Adenosyl-L-methionine + Acetyl-CoA + 10 H+ + 8 Malonyl-CoA in the cytosol. acyl-CoA:malonyl-CoA C-acyltransferase (decarboxylating, oxoacyl- (EC 2.3.1.161), no gene assigned.
- rRNA + S-Adenosyl-L-methionine ⇌ rRNA containing N2-methylguanine + S-Adenosyl-homocysteine in the cytosol. S-adenosyl-L-methionine:rRNA (guanine-N2-)-methyltransferase (EC 2.1.1.171, 2.1.1.172, 2.1.1.173), encoded by dsf:UWK_00711 or saca:FFV09_07745 or ssr:SALIVB_1767 or mvu:Metvu_1381 or cez:CBP52_07675 or mff:MFFC18_28560 or stf:Ssal_00946 or gsn:YC6258_03849 or ccl:Clocl_3863.
- S-Adenosyl-L-methionine + rRNA ⇌ rRNA containing N1-methylguanine + S-Adenosyl-homocysteine in the cytosol. S-adenosyl-L-methionine:rRNA (guanine-N1-)-methyltransferase (EC 2.1.1.187, 2.1.1.188, 2.1.1.51), encoded by ssah:HSISS4_01741.
- Cobalt-precorrin 6B + 2 S-Adenosyl-L-methionine ⇌ Cobalt-precorrin 8 + CO2 + 2 S-Adenosyl-homocysteine + H+ in the cytosol. precorrin-6Y C5,15-methyltransferase (decarboxylating) (EC 2.1.1.132), encoded by csq:CSCA_5070 or cbv:U729_256.
- S-Adenosyl-L-methionine + tRNA guanine ⇌ tRNA containing N1-methylguanine + S-Adenosyl-homocysteine + H+ in the cytosol. S-Adenosyl-L-methionine:tRNA (guanine-N1-)-methyltransferase, encoded by ssr:SALIVB_0592.
- Acetyl-CoA + Carboxybiotin-carboxyl-carrier protein ⇌ Malonyl-CoA + Holo-[carboxylase] in the cytosol. Acetyl-Coa Carboxylase (Biotin-Dependent) (EC 6.4.1.2), encoded by ssah:HSISS4_00318 or stf:Ssal_01796.
- H2CO3 + Holo-[carboxylase] + ATP ⇌ Phosphate + Carboxybiotin-carboxyl-carrier protein + ADP + H+ in the cytosol. biotin carboxylase (EC 6.3.4.14), encoded by ssah:HSISS4_00317 or bok:DM82_1349.
- L-2-Amino-4-(hydroxymethylphosphinyl)butanoate + Acetyl-CoA ⇌ N-Acetylphinothricin + CoA + H+ in the cytosol. acetyl-CoA:phosphinothricin N-acetyltransferase (EC 2.3.1.183), encoded by ag:CAA35093.
- L-Inositol + CDP-1,2-dihexadecanoylglycerol ⇌ CMP + H+ + 1-Phosphatidyl-myo-inositol in the cytosol. CDP diacylglycerol inositon 3-phosphatidyltransferase, no gene assigned.
- 1-Phosphatidyl-myo-inositol + H2O ⇌ 1,2-Diacyl-sn-glycerol dihexadecanoyl + H+ + Inositol 1-phosphate in the cytosol. phospholipase C, no gene assigned.
- UDP-glucose + 1,2-Diacyl-sn-glycerol dihexadecanoyl ⇌ UDP + Monoglucosyl-1,2 dipalmitoylglycerol in the cytosol. palmitoyl-UDP-glucosyltransferase (monoglucosyl), no gene assigned.
- Monoglucosyl-1,2 dipalmitoylglycerol + UDP-glucose ⇌ Diglucosyl-1,2 dipalmitoylglycerol + UDP in the cytosol. palmitoyl-UDP-glucosyltransferase (diglucosyl), no gene assigned.
- L-Tryptophan + 4-methylthio 2-oxobutyrate → L-Methionine + p-hydroxyphenylpyruvate in the cytosol. Aminotransferase, no gene assigned.
- N-Acetyl-beta-D-mannosaminyl-1,4-N-acetyl-D- glucosaminyldiphosphoundecaprenol + CDPglycerol → CMP + Teichoic acid in the cytosol. Teichoic acid biosynthesis, no gene assigned.
- H2O + L-alanine-D-glutamate-meso-2,6-diaminoheptanedioate ⇌ meso-2,6-Diaminopimelate + L-alanine-D-glutamate in the cytosol. L-alanyl-gamma-D-glutamyl-meso-diaminopimelate hydrolase, no gene assigned.
- H2O + 2-Acyl-sn-glycero-3-phosphoglycerol octadecanoyl ⇌ H+ + ocdca + Glycerophosphoglycerol in the cytosol. Lysophospholipase L2 (2-acylglycerophosphoglycerol, n-C18:0) (EC 3.1.1.5), no gene assigned.
- 2-Acyl-sn-glycero-3-phosphoglycerol octadecanoyl + ATP + ocdca ⇌ Phosphatidylglycerol dioctadecanoyl + PPi + AMP + H+ in the cytosol. 2-acyl-glycerophospho-glycerol acyltransferase (n-C18:0) (EC 2.3.1.40), no gene assigned.
- Glycerol-3-phosphate + CDP-1,2-ditetradecanoylglycerol ⇌ CMP + Phosphatidylglycerophosphate ditetradecanoyl in the cytosol. Phosphatidylglycerol synthase (n-C14:0) (EC 2.7.8.5), no gene assigned.
- 40 H2O + 40 ATP + N2 + 12 Reduced-ferredoxins ⇌ 40 ADP + 40 Phosphate + 2 NH3 + 26 H+ + 3 H2 + 12 Oxidized-ferredoxins in the cytosol. rxn41598_c (EC 1.18.6.2), no gene assigned.